KBase model GCF_001263395.1: Pentose phosphate pathway
Organism: Bifidobacterium actinocoloniiforme DSM 22766
11 reactions and 12 genes.
The model file names no subsystems; reactions are grouped by the subsystem or pathway that their identifiers have in BiGG, VMH, KEGG or MetaCyc, so a group may be only a fragment of its pathway.

1. ATP:D-ribose 5-phosphotransferase (rxn00772_c0), EC 2.7.1.15
   ATP + D-Ribose <-> ADP + H+ + ribose-5-phosphate  (cytosol)
   Genes: AB656_RS06320 and AB656_RS00690

2. D-ribose-5-phosphate aldose-ketose-isomerase (rxn00777_c0), EC 5.3.1.6
   ribose-5-phosphate <-> D-Ribulose5-phosphate  (cytosol)
   Genes: AB656_RS04590

3. D-Ribulose-5-phosphate 3-epimerase (rxn01116_c0), EC 5.1.3.1
   D-Ribulose5-phosphate <-> D-Xylulose5-phosphate  (cytosol)
   Genes: AB656_RS02005

4. D-Xylulose 5-phosphate D-glyceraldehyde-3-phosphate-lyase (adding phosphate; acetyl-phosphate-forming) (rxn01187_c0), EC 4.1.2.22, 4.1.2.9
   Phosphate + D-Xylulose5-phosphate -> H2O + Glyceraldehyde3-phosphate + Acetylphosphate  (cytosol)
   Genes: AB656_RS01620

5. sedoheptulose-7-phosphate:D-glyceraldehyde-3-phosphate glyceronetransferase (rxn01333_c0), EC 2.2.1.2
   Glyceraldehyde3-phosphate + Sedoheptulose7-phosphate <-> D-fructose-6-phosphate + D-Erythrose4-phosphate  (cytosol)
   Genes: AB656_RS02290

6. Sedoheptulose-7-phosphate:D-glyceraldehyde-3-phosphate glycolaldehyde transferase (rxn01200_c0), EC 2.2.1.1
   Glyceraldehyde3-phosphate + Sedoheptulose7-phosphate <-> ribose-5-phosphate + D-Xylulose5-phosphate  (cytosol)
   Genes: AB656_RS02285

7. ATP:D-ribose-5-phosphate diphosphotransferase (rxn00770_c0), EC 2.7.6.1
   ATP + ribose-5-phosphate <-> AMP + H+ + PRPP  (cytosol)
   Genes: AB656_RS02490

8. Deoxyribokinase (rxn01987_c0), EC 2.7.1.15
   ADP + H+ + deoxyribose-5-phosphate <-> ATP + Thyminose  (cytosol)
   Genes: AB656_RS06320 and AB656_RS00690

9. beta-D-Glucose-6-phosphate:NADP+ 1-oxoreductase (rxn01975_c0), EC 1.1.1.49
   NADP + beta-D-Glucose 6-phosphate <-> NADPH + H+ + 6-phospho-D-glucono-1-5-lactone  (cytosol)
   Genes: AB656_RS06510

10. 6-Phospho-D-glucono-1,5-lactone lactonohydrolase (rxn01476_c0), EC 3.1.1.31
   H2O + 6-phospho-D-glucono-1-5-lactone -> H+ + 6-Phospho-D-gluconate  (cytosol)
   Genes: AB656_RS06500

11. 6-Phospho-D-gluconate:NADP+ 2-oxidoreductase (decarboxylating) (rxn01115_c0), EC 1.1.1.351, 1.1.1.44
   NADP + 6-Phospho-D-gluconate -> NADPH + CO2 + D-Ribulose5-phosphate  (cytosol)
   Genes: AB656_RS06485 and AB656_RS06450